Nicotinate and nicotinamide metabolism in an organism or community that the file does not name
Subsystem of Model Exported from COBRA Toolbox (emilpaulitz/PCM), a genome-scale metabolic model of an organism or community that the file does not name. It holds 14 reactions and 50 genes.

1. L-aspartate:oxygen oxidoreductase (R00481), EC 1.4.3.16
   O2, oxygen + Aspartate -> Hydrogen peroxide + iminoaspartate  (chloroplast)
   Genes: LOC120008995 or LOC120011266

2. NADPH:NAD+ oxidoreductase (R00112)
   NAD+ + NADPH <-> NADH + NADP+  (chloroplast)

3. NAD+ phosphohydrolase (R00103), EC 3.6.1.22, 3.6.1.9
   H2O, water + NAD+ -> Adenosine 5-monophosphate + 2 H+, proton + Nicotinamide D-ribonucleotide  (chloroplast)
   Genes: LOC119993209 or LOC119996629
   Note: Imported from aragem model, gpr from Uniprot

4. nicotinamide amidohydrolase (R01268), EC 3.5.1.19
   H2O, water + H+, proton + Nicotinamide -> Ammonia + Nicotinate  (chloroplast)
   Genes: GRMZM2G022192_T01.CDS or GRMZM5G819320_T01.CDS or GRMZM2G022192_T03.CDS or GRMZM5G819320_T02.CDS or GRMZM2G022192_T02.CDS or GRMZM2G443495_T02.CDS or GRMZM2G053466_T07.CDS or GRMZM2G169087_T01.CDS or GRMZM2G117614_T01.CDS or GRMZM2G053466_T08.CDS or GRMZM2G117614_T04.CDS or GRMZM2G111309_T01.CDS or GRMZM2G053466_T04.CDS or GRMZM2G443495_T04.CDS or GRMZM2G443495_T05.CDS or GRMZM2G159542_T02.CDS or GRMZM2G117614_T03.CDS or GRMZM2G443495_T01.CDS or GRMZM2G053466_T03.CDS or GRMZM2G159542_T01.CDS or GRMZM2G053466_T01.CDS or GRMZM2G053466_T02.CDS or GRMZM2G103825_T01.CDS or GRMZM2G023023_T01.CDS or GRMZM2G053466_T06.CDS or GRMZM2G443495_T03.CDS or GRMZM2G117614_T02.CDS or GRMZM2G053466_T05.CDS
   Note: Evidence and GPR from Uniprot or BRENDA

5. 5-phospho-alpha-D-ribose 1-diphosphate:nicotinate ligase (ADP, diphosphate-forming) (R01724), EC 6.3.4.21
   H2O, water + Adenosine 5-triphosphate + 5-Phosphoribosyl 1-pyrophosphate + Nicotinate -> Adenosine 5-diphosphate + Orthophosphate + Diphosphate, Pyrophosphate + H+, proton + Nicotinic acid ribonucleotide  (chloroplast)
   Genes: Potri.007G045400 or Potri.005G139800
   Note: Evidence and GPR from Uniprot or BRENDA

6. ATP:nicotinamide-nucleotide adenylyltransferase (R00137), EC 2.7.7.1, 2.7.7.18
   Adenosine 5-triphosphate + H+, proton + Nicotinamide D-ribonucleotide -> NAD+ + Diphosphate, Pyrophosphate  (chloroplast)
   Genes: unknown gene
   Note: Evidence and GPR from Uniprot or BRENDA

7. ATP:nicotinamide-nucleotide adenylyltransferase (R03005), EC 2.7.7.1, 2.7.7.18
   Adenosine 5-triphosphate + H+, proton + Nicotinic acid ribonucleotide -> Diphosphate, Pyrophosphate + Deamino-NAD+  (chloroplast)
   Genes: Potri.005G032300 or Potri.013G021900 or Potri.T047200
   Note: Evidence and GPR from Uniprot or BRENDA

8. deamino-NAD+ nucleotidohydrolase (R03004), EC 3.6.1.22, 3.6.1.9
   H2O, water + Deamino-NAD+ -> Adenosine 5-monophosphate + 2 H+, proton + Nicotinic acid ribonucleotide  (chloroplast)
   Genes: LOC119993209 or LOC119996629
   Note: Imported from aragem model, gpr from Uniprot

9. deamido-NAD+:ammonia ligase (AMP-forming) (R00189), EC 6.3.1.5, 6.3.5.1
   Adenosine 5-triphosphate + Ammonia + Deamino-NAD+ -> NAD+ + Diphosphate, Pyrophosphate + Adenosine 5-monophosphate + H+, proton  (chloroplast)
   Genes: unknown gene
   Note: Evidence and GPR from Uniprot or BRENDA

10. deamido-NAD+:L-glutamine amido-ligase (AMP-forming) (R00257), EC 6.3.5.1
   H2O, water + Adenosine 5-triphosphate + Glutamine + Deamino-NAD+ -> NAD+ + Diphosphate, Pyrophosphate + Adenosine 5-monophosphate + Glutamate + H+, proton  (chloroplast)
   Genes: Potri.003G143700 or Potri.001G087400
   Note: Evidence and GPR from Uniprot or BRENDA

11. nicotinamide ribonucleotide phosphohydrolase (R02323), EC 3.1.3.5
   H2O, water + Nicotinamide D-ribonucleotide -> Orthophosphate + Nicotinamide-beta-riboside  (chloroplast)
   Genes: lcl_NC_052244.1_prot_XP_038718838.1_2840
   Note: Evidence and GPR from Uniprot or BRENDA

12. NADP+ 2'-phosphohydrolase (R00118), EC 3.1.3.108
   H2O, water + NADP+ -> NAD+ + Orthophosphate  (chloroplast)
   Genes: lcl_NC_052238.1_prot_XP_038707406.1_302 or lcl_NC_052238.1_prot_XP_038707407.1_303 or lcl_NC_052238.1_prot_XP_038707408.1_304 or lcl_NC_052238.1_prot_XP_038707409.1_305 or lcl_NC_052238.1_prot_XP_038707410.1_306 or lcl_NC_052253.1_prot_XP_038692217.1_1770
   Note: Evidence and GPR from Uniprot or BRENDA

13. ATP:beta-D-ribosylnicotinate 5-phosphotransferase (R03347), EC 2.7.1.173
   Adenosine 5-triphosphate + Nicotinate D-ribonucleoside -> Adenosine 5-diphosphate + H+, proton + Nicotinic acid ribonucleotide  (chloroplast)
   Genes: lcl_NC_052244.1_prot_XP_038720588.1_2052
   Note: Evidence and GPR from Uniprot or BRENDA

14. succinate-semialdehyde:NAD+ oxidoreductase (R00713), EC 1.2.1.16, 1.2.1.24
   H2O, water + NAD+ + Succinate semialdehyde -> NADH + H+, proton + Succinate  (chloroplast)
   Genes: Potri.016G102000 or Potri.010G174000 or Potri.008G081900
   Note: Evidence and GPR from Uniprot or BRENDA

Genes: LOC120008995, LOC120011266, LOC119993209, LOC119996629, lcl_NC_052238.1_prot_XP_038707406.1_302, lcl_NC_052238.1_prot_XP_038707407.1_303, lcl_NC_052238.1_prot_XP_038707408.1_304, lcl_NC_052238.1_prot_XP_038707409.1_305, lcl_NC_052238.1_prot_XP_038707410.1_306, lcl_NC_052253.1_prot_XP_038692217.1_1770, lcl_NC_052244.1_prot_XP_038718838.1_2840, lcl_NC_052244.1_prot_XP_038720588.1_2052, GRMZM2G022192_T01.CDS, GRMZM5G819320_T01.CDS, GRMZM2G022192_T03.CDS, GRMZM5G819320_T02.CDS, GRMZM2G022192_T02.CDS, GRMZM2G443495_T02.CDS, GRMZM2G053466_T07.CDS, GRMZM2G169087_T01.CDS, GRMZM2G117614_T01.CDS, GRMZM2G053466_T08.CDS, GRMZM2G117614_T04.CDS, GRMZM2G111309_T01.CDS, GRMZM2G053466_T04.CDS, GRMZM2G443495_T04.CDS, GRMZM2G443495_T05.CDS, GRMZM2G159542_T02.CDS, GRMZM2G117614_T03.CDS, GRMZM2G443495_T01.CDS, GRMZM2G053466_T03.CDS, GRMZM2G159542_T01.CDS, GRMZM2G053466_T01.CDS, GRMZM2G053466_T02.CDS, GRMZM2G103825_T01.CDS, GRMZM2G023023_T01.CDS, GRMZM2G053466_T06.CDS, GRMZM2G443495_T03.CDS, GRMZM2G117614_T02.CDS, GRMZM2G053466_T05.CDS, Potri.016G102000, Potri.010G174000, Potri.008G081900, Potri.003G143700, Potri.001G087400, Potri.007G045400, Potri.005G139800, Potri.005G032300, Potri.013G021900, Potri.T047200